One subsystem of 1235793.0 (lanl/friendlyNets), a genome-scale metabolic model of Lachnospiraceae bacterium MD335: 11 reactions and 14 genes.
The model file names no subsystems; reactions are grouped by the subsystem or pathway that their identifiers have in BiGG, VMH, KEGG or MetaCyc, so a group may be only a fragment of its pathway.

- H2O + Acetyl-CoA + 3-Methyl-2-oxobutanoate -> 2-Isopropylmalate + CoA + H+ in the cytosol. acetyl-CoA:3-methyl-2-oxobutanoate C-acetyltransferase (thioester-hydrolysing, carboxymethyl-forming) (EC 2.3.3.13, 4.1.3.12), encoded by EOS46366.1.
- 2-Isopropylmalate <-> H2O + 2-Isopropylmaleate in the cytosol. 2-Isopropylmalate hydro-lyase (EC 4.2.1.33), encoded by EOS45686.1 or EOS45683.1 or EOS45682.1 or EOS45684.1 or ((EOS45686.1 or EOS45683.1) and (EOS45682.1 or EOS45684.1)).
- 3-Isopropylmalate <-> 2-Isopropylmaleate + H2O in the cytosol. 3-Isopropylmalate hydro-lyase (EC 4.2.1.33), encoded by EOS45686.1 or EOS45683.1 or EOS45682.1 or EOS45684.1 or ((EOS45686.1 or EOS45683.1) and (EOS45682.1 or EOS45684.1)).
- 2,3-Dihydroxy-3-methylvalerate + NADP <-> (R)-3-Hydroxy-3-methyl-2-oxopentanoate + NADPH + H+ in the cytosol. (R)-2,3-Dihydroxy-3-methylpentanoate:NADP+ oxidoreductase (isomerizing) (EC 1.1.1.86), encoded by EOS46751.1.
- NAD + 3-Isopropylmalate <-> 2-isopropyl-3-oxosuccinate + NADH + H+ in the cytosol. 3-Isopropylmalate:NAD+ oxidoreductase (EC 1.1.1.85), encoded by EOS39666.1.
- H+ + 2-isopropyl-3-oxosuccinate -> CO2 + 4MOP in the cytosol. 2-Oxo-4-methyl-3-carboxypentanoate decarboxylation, no gene assigned.
- 2,3-Dihydroxy-3-methylvalerate -> H2O + 3MOP in the cytosol. (R)-2,3-Dihydroxy-3-methylpentanoate hydro-lyase (EC 4.2.1.9), encoded by EOS39667.1 or EOS43168.1.
- NADH + CO2 + 2-Oxobutyrate <-> D-erythro-3-Methylmalate + NAD in the cytosol. (2R,3S)-3-methylmalate:NAD+ oxidoreductase (EC 1.1.1.85), encoded by EOS39666.1.
- NADP + 2,3-Dihydroxy-isovalerate <-> 2-Oxo-3-hydroxyisovalerate + NADPH + H+ in the cytosol. (R)-2,3-Dihydroxy-3-methylbutanoate:NADP+ oxidoreductase (isomerizing) (EC 1.1.1.86), encoded by EOS46751.1.
- Pyruvate + H+ + 2-Oxobutyrate -> 2-Aceto-2-hydroxybutanoate + CO2 in the cytosol. pyruvate:2-oxobutanoate acetaldehydetransferase (decarboxylating) (EC 2.2.1.6), encoded by EOS43870.1 or EOS39668.1 or EOS46754.1 or EOS46753.1 or EOS46752.1.
- 2-Aceto-2-hydroxybutanoate -> (R)-3-Hydroxy-3-methyl-2-oxopentanoate in the cytosol. (S)-2-Aceto-2-hydroxybutanoate:NADP+ oxidoreductase (isomerizing) (EC 1.1.1.86, 5.4.99.3), no gene assigned.

Genes: EOS46366.1, EOS46751.1, EOS45686.1, EOS45683.1, EOS45682.1, EOS45684.1, EOS39666.1, EOS39667.1, EOS43168.1, EOS43870.1, EOS39668.1, EOS46754.1, EOS46753.1, EOS46752.1

Subsystem: Valine, leucine and isoleucine biosynthesis